iSDY_1059 (pascalaldo/bigg_models_data): Valine, Leucine, and Isoleucine Metabolism
Organism: an organism or community that the file does not name
16 reactions and 15 genes.

1. dihydroxy-acid dehydratase (2,3-dihydroxy-3-methylbutanoate) (DHAD1), EC 4.2.1.9
   (R)-2,3-Dihydroxy-3-methylbutanoate → H2O + 3-Methyl-2-oxobutanoate  (cytosol)
   Genes: SDY_3977

2. 2-isopropylmalate synthase (IPPS), EC 2.3.3.13
   3-Methyl-2-oxobutanoate + H2O + Acetyl-CoA → CoA + H+ + 3-Carboxy-3-hydroxy-4-methylpentanoate  (cytosol)
   Genes: SDY_0101

3. 2-isopropylmalate hydratase (IPPMIb), EC 4.2.1.33
   2-Isopropylmaleate + H2O ⇌ 3-Carboxy-3-hydroxy-4-methylpentanoate  (cytosol)
   Genes: SDY_0098 and SDY_0099

4. valine transaminase (VALTA), EC 2.6.1.42, 2.6.1.6
   L-Valine + 2-Oxoglutarate ⇌ 3-Methyl-2-oxobutanoate + L-Glutamate  (cytosol)
   Genes: SDY_3978

5. Valine-pyruvate aminotransferase (VPAMTr), EC 2.6.1.66
   3-Methyl-2-oxobutanoate + L-Alanine ⇌ L-Valine + Pyruvate  (cytosol)
   Genes: SDY_3707

6. 2-aceto-2-hydroxybutanoate synthase (ACHBS), EC 2.2.1.6
   2-Oxobutanoate + H+ + Pyruvate → CO2 + (S)-2-Aceto-2-hydroxybutanoate  (cytosol)
   Genes: (SDY_4154 and SDY_4155) or (SDY_0107 and SDY_0108)

7. ketol-acid reductoisomerase (2-Acetolactate) (KARA2), EC 1.1.1.86
   H+ + (S)-2-Aceto-2-hydroxybutanoate + NADPH ⇌ NADP+ + (R)-2,3-Dihydroxy-3-methylpentanoate  (cytosol)
   Genes: SDY_3974

8. Dihydroxy-acid dehydratase (2,3-dihydroxy-3-methylpentanoate) (DHAD2), EC 4.2.1.9
   (R)-2,3-Dihydroxy-3-methylpentanoate → (S)-3-Methyl-2-oxopentanoate + H2O  (cytosol)
   Genes: SDY_3977

9. isoleucine transaminase (ILETA), EC 2.6.1.42
   2-Oxoglutarate + L-Isoleucine ⇌ L-Glutamate + (S)-3-Methyl-2-oxopentanoate  (cytosol)
   Genes: SDY_3978

10. leucine transaminase (irreversible) (LEUTAi), EC 2.6.1.42, 2.6.1.6, 2.6.1.67
   4-Methyl-2-oxopentanoate + L-Glutamate → 2-Oxoglutarate + L-Leucine  (cytosol)
   Genes: SDY_3978 or SDY_4520

11. acetolactate synthase (ACLS), EC 2.2.1.6
   H+ + 2 Pyruvate → (S)-2-Acetolactate + CO2  (cytosol)
   Genes: (SDY_4154 and SDY_4155) or (SDY_0107 and SDY_0108)

12. ketol-acid reductoisomerase (2,3-dihydroxy-3-methylbutanoate) (KARA1), EC 1.1.1.383, 1.1.1.86
   (R)-2,3-Dihydroxy-3-methylbutanoate + NADP+ ⇌ (S)-2-Acetolactate + H+ + NADPH  (cytosol)
   Genes: SDY_3974

13. 3-isopropylmalate dehydrogenase (IPMD), EC 1.1.1.85
   NAD+ + 3-Carboxy-2-hydroxy-4-methylpentanoate → NADH + H+ + 3-Carboxy-4-methyl-2-oxopentanoate  (cytosol)
   Genes: SDY_0100

14. 2-Oxo-4-methyl-3-carboxypentanoate decarboxylation (OMCDC), EC 1.1.1.85
   H+ + 3-Carboxy-4-methyl-2-oxopentanoate → 4-Methyl-2-oxopentanoate + CO2  (cytosol)
   Genes: none (spontaneous)

15. 3-isopropylmalate dehydratase (IPPMIa), EC 4.2.1.33
   3-Carboxy-2-hydroxy-4-methylpentanoate ⇌ 2-Isopropylmaleate + H2O  (cytosol)
   Genes: SDY_0098 and SDY_0099

16. L-threonine deaminase (THRD_L), EC 4.3.1.19
   L-Threonine → 2-Oxobutanoate + Ammonium  (cytosol)
   Genes: SDY_3309 or SDY_3976